filtered-Reactions.tbl (DriesClose/Validation-PaRMMoSaHN): choline biosynthesis I
Organism: an organism or community that the file does not name
3 reactions and 1 gene.

- S-Adenosyl-L-methionine + Phosphoethanolamine <-> H+ + S-Adenosyl-homocysteine + N-Methylethanolamine phosphate in the cytosol. S-Adenosyl-L-methionine:ethanolamine-phosphate N-methyltransferase (EC 2.1.1.103), encoded by EABAIN_05290.
- H+ + S-Adenosyl-homocysteine + Phosphocholine -> S-Adenosyl-L-methionine + Phosphodimethylethanolamine in the cytosol. S-Adenosyl-L-methionine:phosphodimethylethanolamine N-methyltransferase (EC 2.1.1.103), encoded by EABAIN_05290.
- S-Adenosyl-L-methionine + N-Methylethanolamine phosphate -> H+ + S-Adenosyl-homocysteine + Phosphodimethylethanolamine in the cytosol. S-Adenosyl-L-methionine:methylethanolamine phosphate N-methyltransferase (EC 2.1.1.103), encoded by EABAIN_05290.